One subsystem of AGORA2 Lachnoclostridium nov ERR1204062, a genome-scale metabolic model of Lachnoclostridium nov ERR1204062, version 2.01: 3 reactions and 3 genes.
Reactions are grouped by the subsystem they have in other AGORA2 strains.

reaction | equation | compartment | EC | gene rule | PMID
2-Oxobutanoate formate lyase | 2-Oxobutanoate + CoA => Formate + Propanoyl-CoA | cytoplasm | 2.3.1.54 | ERR1204062.contigs.RAST.CDS.2456 | -
Phosphate acetyltransferase | phosphate + Propanoyl-CoA => CoA + Propanoyl phosphate | cytoplasm | 2.3.1.8 | ERR1204062.contigs.RAST.CDS.2716 | -
Propionate kinase | ADP + Propanoyl phosphate <=> ATP + Propionate | cytoplasm | 2.7.2.1 | ERR1204062.contigs.RAST.CDS.2717 | -

Genes: ERR1204062.contigs.RAST.CDS.2456, ERR1204062.contigs.RAST.CDS.2717, ERR1204062.contigs.RAST.CDS.2716

Subsystem: Propanoate metabolism